Lactobacillus ghanensis DSM 18630 (Tjmoutinho/Lactobacillus): Exchange and demand reactions
Organism: Liquorilactobacillus ghanensis DSM 18630
92 reactions.

Boundary reactions, extracellular, both ways: H+; L-methionine R-oxide; Pb; Glycine; L-alanylglycine; ala-L-Thr-L; ala-L-glu-L; Salicin; Cd2+; GLUM; D-Fructose; Glycerol-3-phosphate; H2O; Cu2+; D-Mannitol; Cys-Gly; NH3; L-Arginine; Ornithine; Ni2+; Fe2+; Maltose; Nicotinamide ribonucleotide; Glycerol; Gly-Met; Phosphate; L-Methionine; Choline sulfate; Zn2+; Choline; ala-L-asp-L; Sucrose; Dulcose; Gly-Phe; D-Serine; L-Serine; Xylose; D-Methionine; N-Acetyl-D-glucosamine; Gly-Cys; Ursin; XAN; Gly-Gln; Allantoin; Riboflavin; Sorbitol; D-Alanine; Cytosine; Mg; L-Malate; Na+; K+; D-Mannose; Thiamin; L-Lysine; Gly-Tyr; fe3; Mn2+; Co2+; L-Methionine S-oxide; Cl-; 2-Oxoglutarate; Hg2+; Ala-Leu; gly-asp-L; D-Glucose; TRHL; HYXN; gly-pro-L; Gly-Leu; BIOT; O2; gly-glu-L; Ala-Gln; Uracil; met-L-ala-L; gly-asn-L; Ala-His; CELB; CO2; Folate; Spermidine; ocdca; Lanosterol; L-Tryptophan; Menaquinone 7; Sulfate; L-Isoleucine; PAN; Heme; Ca2+.
Boundary reactions, cytosol, both ways: Biomass.